AGORA 1.03 Ruminococcus albus 7 = DSM 20455: Pentose phosphate pathway
Organism: Ruminococcus albus 7 = DSM 20455
13 reactions and 18 genes.

1. 2-dehydro-3-deoxy-D-gluconate-6-phosphate
   2-Dehydro-3-deoxy-D-gluconate 6-phosphate <=> Glyceraldehyde 3-phosphate + pyruvate  (cytosol)
   Genes: 697329.5.peg.1123 or 697329.5.peg.1227

2. Transaldolase, EC 2.2.1.2
   Glyceraldehyde 3-phosphate + Sedoheptulose 7-phosphate <=> D-Erythrose 4-phosphate + D-Fructose 6-phosphate  (cytosol)
   Genes: 697329.5.peg.2367

3. Sedoheptulose 1,7-bisphosphate D-glyceraldehyde-3-phosphate-lyase, EC 4.1.2, 4.1.2.13
   Sedoheptulose 1,7-bisphosphate <=> Dihydroxyacetone phosphate + D-Erythrose 4-phosphate  (cytosol)
   Genes: g.242552.CDS.1684

4. Transketolase, EC 2.2.1.1
   D-Erythrose 4-phosphate + D-xylulose 5-phosphate(2-) <=> D-Fructose 6-phosphate + Glyceraldehyde 3-phosphate  (cytosol)
   Genes: 697329.5.peg.2535 or 697329.5.peg.2536

5. Transketolase, EC 2.2.1.1
   alpha-D-Ribose 5-phosphate + D-xylulose 5-phosphate(2-) <=> Glyceraldehyde 3-phosphate + Sedoheptulose 7-phosphate  (cytosol)
   Genes: 697329.5.peg.2535 or 697329.5.peg.2536

6. ATPSedoheptulose 7-phosphate 1-phosphotransferase, EC 2.7.1, 2.7.1.11
   ATP + Sedoheptulose 7-phosphate => ADP + H+ + Sedoheptulose 1,7-bisphosphate  (cytosol)
   Genes: g.242552.CDS.981 or g.242552.CDS.2145 or g.242552.CDS.2676

7. gluconokinase, EC 2.7.1.12
   ATP + D-gluconate => 6-Phospho-D-gluconate + ADP + H+  (cytosol)
   Genes: g.242552.CDS.2356 or g.242552.CDS.2356

8. Phosphoribosylpyrophosphate Synthetase, EC 2.7.6.1
   ATP + alpha-D-Ribose 5-phosphate <=> AMP + H+ + 5-Phospho-alpha-D-ribose 1-diphosphate  (cytosol)
   Genes: g.242552.CDS.3205 or g.242552.CDS.1878

9. D-Ribulokinase
   ATP + D-ribulose => ADP + H+ + D-ribulose 5-phosphate(2-)  (cytosol)
   Genes: g.242552.CDS.1080

10. Ribulose 5-Phosphate 3-Epimerase, EC 5.1.3.1
   D-ribulose 5-phosphate(2-) <=> D-xylulose 5-phosphate(2-)  (cytosol)
   Genes: g.242552.CDS.347 or (g.242552.CDS.811 or g.242552.CDS.3709)

11. Ribose-5-Phosphate Isomerase, EC 5.3.1.6
   alpha-D-Ribose 5-phosphate <=> D-ribulose 5-phosphate(2-)  (cytosol)
   Genes: 697329.5.peg.1267

12. L-ribulokinase (L-ribulose), EC 2.7.1.16
   ATP + L-Ribulose => ADP + H+ + L-Ribulose 5-phosphate  (cytosol)
   Genes: g.242552.CDS.1080

13. Xylulokinase, EC 2.7.1.17
   ATP + D-xylulose => ADP + H+ + D-xylulose 5-phosphate(2-)  (cytosol)
   Genes: g.242552.CDS.3286

Genes: 697329.5.peg.1123, 697329.5.peg.1227, g.242552.CDS.1684, g.242552.CDS.2356, g.242552.CDS.981, g.242552.CDS.2145, g.242552.CDS.2676, g.242552.CDS.3205, g.242552.CDS.1878, g.242552.CDS.1080, g.242552.CDS.347, g.242552.CDS.811, g.242552.CDS.3709, 697329.5.peg.1267, 697329.5.peg.2367, 697329.5.peg.2535, 697329.5.peg.2536, g.242552.CDS.3286